A KEGG organism pathway
Organism: Mesorhizobium ciceri CC1192 (Prokaryotes > Bacteria > Alphaproteobacteria > Mesorhizobium)
Derived from the reference map by orthology, which does not show that the pathway is active here.

Reactions:
- 2-Chloromaleylacetate => 2-Maleylacetate. 2-Chloromaleylacetate + NADH <=> 2-Maleylacetate + NAD+ + Cl- (R05355, EC 1.3.1.32). Catalysed by maleylacetate reductase: A4R28_00370.
- 1,3,4,6-Tetrachloro-1,4-cyclohexadiene => 2,4,5-Trichloro-2,5-cyclohexadiene-1-ol. 1,3,4,6-Tetrachloro-1,4-cyclohexadiene + H2O <=> 2,4,5-Trichloro-2,5-cyclohexadiene-1-ol + Hydrochloric acid (R05369, EC 3.8.1.5). Catalysed by haloalkane dehalogenase: A4R28_27545.
- 2,4,5-Trichloro-2,5-cyclohexadiene-1-ol => 2,5-Dichloro-2,5-cyclohexadiene-1,4-diol. 2,4,5-Trichloro-2,5-cyclohexadiene-1-ol + H2O <=> 2,5-Dichloro-2,5-cyclohexadiene-1,4-diol + Hydrochloric acid (R05370, EC 3.8.1.5). Catalysed by haloalkane dehalogenase: A4R28_27545.
- Benzene-1,2,4-triol => 2-Maleylacetate. Benzene-1,2,4-triol + Oxygen <=> 2-Maleylacetate (R03891, EC 1.13.11.37). Catalysed by hydroxyquinol 1,2-dioxygenase: A4R28_00405.
- 2,5-Dichloro-carboxymethylenebut-2-en-4-olide => 2,5-Dichloro-4-oxohex-2-enedioate. 2,5-Dichloro-carboxymethylenebut-2-en-4-olide + H2O <=> 2,5-Dichloro-4-oxohex-2-enedioate (R06835, EC 3.1.1.45). Catalysed by carboxymethylenebutenolidase: A4R28_09850, A4R28_10805.
- 2,5-Dichloro-4-oxohex-2-enedioate => 2-Chloro-3-oxoadipate. 2,5-Dichloro-4-oxohex-2-enedioate + 2 NADH + 2 H+ <=> 2-Chloro-3-oxoadipate + Hydrochloric acid + 2 NAD+ (R06848, EC 1.3.1.32). Catalysed by maleylacetate reductase: A4R28_00370.
- Chloroacetic acid => Glycolate. Chloroacetic acid + H2O <=> Glycolate + Hydrochloric acid (R05287, EC 3.8.1.2, 3.8.1.3). Catalysed by 2-haloacid dehalogenase: A4R28_02060, A4R28_02530; haloacetate dehalogenase: A4R28_12870.
- cis-2-Chloro-4-carboxymethylenebut-2-en-1,4-olide => 2-Chloromaleylacetate. cis-2-Chloro-4-carboxymethylenebut-2-en-1,4-olide + H2O <=> 2-Chloromaleylacetate (R05511, EC 3.1.1.45). Catalysed by carboxymethylenebutenolidase: A4R28_09850, A4R28_10805.
- trans-4-Carboxymethylenebut-2-en-4-olide => 2-Maleylacetate. trans-4-Carboxymethylenebut-2-en-4-olide + H2O <=> 2-Maleylacetate (R06838, EC 3.1.1.45). Catalysed by carboxymethylenebutenolidase: A4R28_09850, A4R28_10805.
- 2,4-Dichlorophenol => 3,5-Dichlorocatechol. 2,4-Dichlorophenol + Oxygen + NADPH + H+ <=> 3,5-Dichlorocatechol + NADP+ + H2O (R03997, EC 1.14.13.20). Catalysed by 2,4-dichlorophenol 6-monooxygenase: A4R28_00400.
- 4-Chlorophenol => 4-Chlorocatechol. 4-Chlorophenol + Oxygen + NADPH + H+ <=> 4-Chlorocatechol + NADP+ + H2O (R05441, EC 1.14.13.20). Catalysed by 2,4-dichlorophenol 6-monooxygenase: A4R28_00400.
- cis-4-Carboxymethylenebut-2-en-4-olide => 2-Maleylacetate. cis-4-Carboxymethylenebut-2-en-4-olide + H2O <=> 2-Maleylacetate (R03893, EC 3.1.1.45). Catalysed by carboxymethylenebutenolidase: A4R28_09850, A4R28_10805.
- Protoanemonin => cis-Acetylacrylate. Protoanemonin + H2O <=> cis-Acetylacrylate (R05510, EC 3.1.1.45). Catalysed by carboxymethylenebutenolidase: A4R28_09850, A4R28_10805.
- 4-Chlorocatechol => 5-Chloro-2-hydroxymuconic semialdehyde. 4-Chlorocatechol + Oxygen <=> 5-Chloro-2-hydroxymuconic semialdehyde (R05406, EC 1.13.11.2). Catalysed by catechol 2,3-dioxygenase: A4R28_05325.
- beta-1,2,3,4,5,6-Hexachlorocyclohexane => beta-2,3,4,5,6-Pentachlorocyclohexanol. beta-1,2,3,4,5,6-Hexachlorocyclohexane + H2O <=> beta-2,3,4,5,6-Pentachlorocyclohexanol + Hydrochloric acid (R07669, EC 3.8.1.5). Catalysed by haloalkane dehalogenase: A4R28_27545.
- beta-2,3,4,5,6-Pentachlorocyclohexanol => beta-2,3,5,6-Tetrachloro-1,4-cyclohexanediol. beta-2,3,4,5,6-Pentachlorocyclohexanol + H2O <=> beta-2,3,5,6-Tetrachloro-1,4-cyclohexanediol + Hydrochloric acid (R07670, EC 3.8.1.5). Catalysed by haloalkane dehalogenase: A4R28_27545.
- 2,3,5-Trichlorodienelactone => 2,3,5-Trichloromaleylacetate. 2,3,5-Trichlorodienelactone + H2O <=> 2,3,5-Trichloromaleylacetate (R09136, EC 3.1.1.45). Catalysed by carboxymethylenebutenolidase: A4R28_09850, A4R28_10805.
- 2,3,5-Trichloromaleylacetate => 2,4-Dichloro-3-oxoadipate. 2,3,5-Trichloromaleylacetate + 2 NADH + 2 H+ <=> 2,4-Dichloro-3-oxoadipate + 2 NAD+ + Hydrochloric acid (R09137, EC 1.3.1.32). Catalysed by maleylacetate reductase: A4R28_00370.
- 2,3,5-Trichloromaleylacetate => 2,4-Dichloro-3-oxoadipate. 2,3,5-Trichloromaleylacetate + 2 NADPH + 2 H+ <=> 2,4-Dichloro-3-oxoadipate + 2 NADP+ + Hydrochloric acid (R09138, EC 1.3.1.32). Catalysed by maleylacetate reductase: A4R28_00370.

This pathway is Chlorocyclohexane and chlorobenzene degradation - Mesorhizobium ciceri CC1192.
KEGG pathway mcic00361
Class: Metabolism > Xenobiotics biodegradation and metabolism
